Reactions with no subsystem in [Mycoplasma] sp. CAG:776 (metagenomic species pangenome msp_1221) (part 2 of 2)
Subsystem of Gut microbiome atlas model msp_1221, a genome-scale metabolic model of [Mycoplasma] sp. CAG:776 (metagenomic species pangenome msp_1221). It holds 287 reactions.

- NADP + (S)-3-Sulfolactate <-> NADPH + H+ + 3-Sulfopyruvate in the cytosol. (R)-2-Hydroxyacid:NADP+ oxidoreductase (EC 1.1.1.272), no gene assigned.
- NADH + H+ + L-Sorbose -> NAD + L-Iditol in the cytosol. L-iditol:NAD+ 2-oxidoreductase (EC 1.1.1.14), no gene assigned.
- H2O + 5'-Ribonucleotide -> Phosphate + H+ + Ribonucleoside in the cytosol. 5'-ribonucleotide phosphohydrolase (EC 3.1.3.5), no gene assigned.
- ATP + CoA + H+ + fa1 -> PPi + AMP + fa1coa in the cytosol. FACOAL140(ISO) (EC 6.2.1.3), no gene assigned.
- ATP + CoA + H+ + fa4 -> PPi + AMP + fa4coa in the cytosol. FACOAL150(anteiso) (EC 6.2.1.3), no gene assigned.
- ATP + CoA + H+ + fa3 -> PPi + AMP + fa3coa in the cytosol. FACOAL150(ISO) (EC 6.2.1.3), no gene assigned.
- ATP + CoA + H+ + fa6 -> PPi + AMP + fa6coa in the cytosol. FACOAL160(ISO) (EC 6.2.1.3), no gene assigned.
- ATP + CoA + H+ + fa12 -> PPi + AMP + fa12coa in the cytosol. FACOAL170(anteiso) (EC 6.2.1.3), no gene assigned.
- ATP + CoA + H+ + fa11 -> PPi + AMP + fa11coa in the cytosol. FACOAL170(ISO) (EC 6.2.1.3), no gene assigned.
- H2O2 + 2 Cl- + 2 RH <-> 2 H2O + 2 RCl in the cytosol. Chloride:hydrogen-peroxide oxidoreductase (EC 1.11.1.10), no gene assigned.
- H2O2 + Cl- + RH <-> 2 H2O + RCl in the cytosol. chloride:hydrogen-peroxide oxidoreductase (EC 1.11.1.10), no gene assigned.
- NADH + H+ + Ketone -> NAD + Secondary alcohol in the cytosol. Secondary_alcohol:NAD+ oxidoreductase (EC 1.1.1.1), no gene assigned.
- H2O + Phosphate monoester -> Phosphate + Alcohol + H+ in the cytosol. Orthophosphoric-monoester phosphohydrolase (alkaline optimum) (EC 3.1.3.1, 3.1.3.2), no gene assigned.
- 2 S-Adenosyl-L-methionine + S + Dethiobiotin -> 2 L-Methionine + BIOT + 2 5'-Deoxyadenosine in the cytosol. Dethiobiotin:sulfur sulfurtransferase (EC 2.8.1.6), no gene assigned.
- S-Adenosyl-L-methionine + Dihydroflavodoxin + [Formate C-acetyltransferase]-glycine <-> L-Methionine + 5'-Deoxyadenosine + Flavodoxin semiquinone + [Formate C-acetyltransferase]-glycin-2-yl radical in the cytosol. Formate acetyltransferase-glycine (EC 1.97.1.4), no gene assigned.
- H2O + L-Methionine + trdox <-> trdrd + L-Methionine (S)-S-oxide in the cytosol. L-methionine:thioredoxin-disulfide S-oxidoreductase (EC 1.8.4.11, 1.8.4.13), no gene assigned.
- H2S2O3 + O-Acetyl-L-serine + trdrd -> Acetate + Sulfite + L-Cysteine + trdox in the cytosol. cysteine synthase (Thiosulfate) (EC 4.2.99.8, 2.5.1.47, 2.5.1.49), no gene assigned.
- H2O + trdox + Peptide-L-methionine <-> trdrd + Peptide-L-methionine (S)-S-oxide in the cytosol. peptide-L-methionine:thioredoxin-disulfide S-oxidoreductase (EC 1.8.4.11), no gene assigned.
- trdrd + Ribonucleoside diphosphate -> H2O + 2'-Deoxyribonucleoside diphosphate + trdox in the cytosol. 2'-Deoxyribonucleoside diphosphate:oxidized-thioredoxin (EC 1.17.4.1), no gene assigned.
- H2O + trdox + Peptide-L-methionine <-> trdrd + Peptide-L-methionine (R)-S-oxide in the cytosol. peptide-methionine:thioredoxin-disulfide S-oxidoreductase (EC 1.8.4.12), no gene assigned.
- Ribonucleoside triphosphate + trdrd -> H2O + 2'-Deoxyribonucleoside triphosphate + trdox in the cytosol. 2'-Deoxyribonucleoside triphosphate:oxydized-thioredoxin (EC 1.17.4.2), no gene assigned.
- 2 NADH + H+ + L-Histidine -> H2O + 2 NAD + L-Histidinal in the cytosol. L-Histidinal:NAD+ oxidoreductase (EC 1.1.1.23), no gene assigned.
- NADH + H+ + Q -> NAD + QH2 in the cytosol. NADH:ubiquinone oxidoreductase (EC 1.6.5.3), no gene assigned.
- H2O + 1-Haloalkane <-> H+ + 1-Alcohol + Halide in the cytosol. 1-Haloalkane halidohydrolase (EC 3.8.1.5), no gene assigned.
- H2O + (S)-2-Haloacid <-> 2 H+ + Halide + (R)-2-Hydroxyacid in the cytosol. (S)-2-haloacid halidohydrolase (EC 3.8.1.2, 3.8.1.10), no gene assigned.
- ATP + Protein tyrosine -> ADP + Protein tyrosine phosphate in the cytosol. ATP:[protein]-L-tyrosine O-phosphotransferase (receptor-type) (EC 2.7.10.1, 2.7.10.2, 2.7.12.1, 2.7.12.2), no gene assigned.
- UDP-N-acetylglucosamine + 1-Phosphatidyl-myo-inositol <-> UDP + N-Acetyl-D-glucosaminylphosphatidylinositol in the cytosol. UDP-N-acetyl-D-glucosamine:phosphatidylinositol (EC 2.4.1.198), no gene assigned.
- S-Adenosyl-L-methionine + DNA adenine -> S-Adenosyl-homocysteine + H+ + DNA 6-methylaminopurine in the cytosol. rxn06285 (EC 2.1.1.72), no gene assigned.
- tRNA uridine -> tRNA pseudouridine in the cytosol. tRNA-uridine uracilmutase (EC 5.4.99.12), no gene assigned.
- H2O + ADP-D-ribosyl-[dinitrogen reductase] <-> ADP-D-ribose + [Dinitrogen reductase] in the cytosol. ADP-D-ribosyl-[dinitrogen reductase] ADPribosylhydrolase (EC 3.2.2.24), no gene assigned.
- Base Q + tRNA guanine -> H+ + Guanine + tRNA queuine in the cytosol. tRNA-guanine:queuine tRNA-ribosyltransferase (EC 2.4.2.29), no gene assigned.
- H2O + Monocarboxylic acid amide -> NH3 + Carboxylic acid in the cytosol. Monocarboxylic acid amide amidohydrolase (EC 3.5.1.4), no gene assigned.
- UDP-glucose + (Glycerophosphate)n <-> UDP + alpha-D-Glucosylpoly(glycerol phosphate) in the cytosol. UDPglucose:poly(glycerol-phosphate) alpha-D-glucosyltransferase (EC 2.4.1.52), no gene assigned.
- H2O + S-(2-Hydroxyacyl)glutathione -> GSH + 2-Hydroxy carboxylate in the cytosol. S-(2-Hydroxyacyl)glutathione hydrolase (EC 3.1.2.6), no gene assigned.
- H2O + N-Substituted aminoacyl-tRNA -> H+ + tRNA + N-Substituted amino acid in the cytosol. Aminoacyl-tRNA aminoacylhydrolase (EC 3.1.1.29), no gene assigned.
- H2O + GM1 -> Galactose + GM2 in the cytosol. D-Galactosyl-N-acetyl-D-galactosaminyl-(N-acetylneuraminyl)-D- (EC 3.2.1.23), no gene assigned.
- H2O + Cyanoglycoside -> D-Glucose + Cyanohydrin in the cytosol. Cyanoglycoside glucohydrolase (EC 3.2.1.21), no gene assigned.
- cis-3-Chloro-2-propene-1-ol -> 2 H+ + cis-3-Chloroallyl aldehyde in the cytosol. rxn06889 (EC 1.1.1.1), no gene assigned.
- 2 H+ + O2- + Reduced rubredoxin <-> H2O2 + Oxidized rubredoxin in the cytosol. rubredoxin:superoxide oxidoreductase (EC 1.15.1.2), no gene assigned.
- H2O + Amide -> NH3 + Carboxylic acid in the cytosol. rxn07056 (EC 3.5.1.1, 3.5.1.2, 3.5.1.3, 3.5.1.4, 3.5.1.5, 3.5.1.6, 3.5.1.12, 3.5.1.19, 3.5.1.20, 3.5.1.29, 3.5.1.30, 3.5.1.35, 3.5.1.38, 3.5.1.42, 3.5.1.43, 3.5.1.44), no gene assigned.
- NH3 + Amide -> H2O + H+ + Amidines in the cytosol. rxn07059 (EC 3.5.3.5, 3.5.3.6, 3.5.3.9, 3.5.3.12, 3.5.3.13), no gene assigned.
- NADH + H+ + Chinone -> NAD + Quinol in the cytosol. NADH:quinone oxidoreductase (EC 1.6.5.2), no gene assigned.
- NADPH + H+ + 3-oxo-cis-dodec-5-enoyl-[acyl-carrier protein] -> NADP + (R)-3-hydroxy-cis-dodec-5-enoyl-[acyl-carrier protein] in the cytosol. 3-oxoacyl-[acyl-carrier-protein] reductase (n-C12:1) (EC 1.1.1.100), no gene assigned.
- NADPH + H+ + 3-oxo-cis-myristol-7-eoyl-[acyl-carrier protein] -> NADP + (R)-3-hydroxy-cis-myristol-7-eoyl-[acyl-carrier protein] in the cytosol. 3-oxoacyl-[acyl-carrier-protein] reductase (n-C14:1) (EC 1.1.1.100), no gene assigned.
- NADPH + H+ + 3-oxo-cis-palm-9-eoyl-[acyl-carrier protein] -> NADP + (R)-3-hydroxy-cis-palm-9-eoyl-[acyl-carrier protein] in the cytosol. 3-oxoacyl-[acyl-carrier-protein] reductase (n-C16:1) (EC 1.1.1.100), no gene assigned.
- NADPH + H+ + 3-Oxooctadecanoyl-[acyl-carrier protein] -> NADP + R-3-Hydroxyoctadecanoyl-acyl-carrierprotein- in the cytosol. 3-oxoacyl-[acyl-carrier-protein] reductase (n-C18:0) (EC 1.1.1.100), no gene assigned.
- NADPH + H+ + 3-oxo-cis-vacc-11-enoyl-[acyl-carrier protein] -> NADP + (R)-3-hydroxy-cis-vacc-11-enoyl-[acyl-carrier protein] in the cytosol. 3-oxoacyl-[acyl-carrier-protein] reductase (n-C18:1) (EC 1.1.1.100), no gene assigned.
- NADPH + H+ + Acetoacetyl-ACP -> NADP + (R)-3-Hydroxyacyl-[acyl-carrier protein] in the cytosol. 3-oxoacyl-[acyl-carrier-protein] reductase (n-C4:0) (EC 1.1.1.100), no gene assigned.
- S-Adenosyl-L-methionine + S + Dethiobiotin -> L-Methionine + H+ + BIOT + 5'-Deoxyadenosine in the cytosol. Biotin synthase (EC 2.8.1.6), no gene assigned.
- ATP + CoA + H+ + Decanoate -> PPi + AMP + Decanoyl-CoA in the cytosol. fatty-acid-CoA ligase (decanoate transport via vectoral Co-A coupling) (EC 6.2.1.3), no gene assigned.
- ATP + CoA + H+ + ddca -> PPi + AMP + Lauroyl-CoA in the cytosol. fatty-acid-CoA ligase (dodecanoate transport via vectoral Co-A coupling) (EC 6.2.1.3), no gene assigned.
- ATP + CoA + H+ + tetradecenoate -> PPi + AMP + Tetradecenoyl-CoA in the cytosol. fatty-acid-CoA ligase (tetradecenoate transport via vectoral Co-A coupling) (EC 6.2.1.3), no gene assigned.
- ATP + CoA + H+ + hexadecenoate -> PPi + AMP + Hexadecenoyl-CoA in the cytosol. fatty-acid-CoA ligase (hexadecenoate transport via vectoral Co-A coupling) (EC 6.2.1.3), no gene assigned.
- ATP + CoA + H+ + ocdca -> PPi + AMP + strcoa in the cytosol. fatty-acid-CoA ligase (octadecanoate transport via vectoral Co-A coupling) (EC 6.2.1.3), no gene assigned.
- ATP + CoA + H+ + octadecenoate -> PPi + AMP + Octadecenoyl-CoA in the cytosol. fatty-acid-CoA ligase (octadecenoate transport via vectoral Co-A coupling) (EC 6.2.1.3), no gene assigned.
- ATP + CoA + H+ + Hexanoate -> PPi + AMP + Hexanoyl-CoA in the cytosol. fatty-acid-CoA ligase (hexanoate transport via vectoral Co-A coupling) (EC 6.2.1.3), no gene assigned.
- ATP + CoA + H+ + octanoate -> PPi + AMP + Octanoyl-CoA in the cytosol. fatty-acid-CoA ligase (octanoate transport via vectoral Co-A coupling) (EC 6.2.1.3), no gene assigned.
- ADPglucose + glycogen(n-1) <-> ADP + Glycogen in the cytosol. glycogen synthase (ADPGlc) (EC 2.4.1.21), no gene assigned.
- H2O + Glycerophosphoserine -> L-Serine + Glycerol-3-phosphate in the cytosol. Glycerophosphodiester phosphodiesterase (Glycerophosphoserine) (EC 3.1.4.46), no gene assigned.
- H2O + Glycerophosphoglycerol -> Glycerol-3-phosphate + Glycerol in the cytosol. Glycerophosphodiester phosphodiesterase (Glycerophosphoglycerol) (EC 3.1.4.46), no gene assigned.
- ATP + L-Lysine + H+ + tRNA(Lys) -> PPi + AMP + L-Lysine-tRNA (Lys) in the cytosol. Lysyl-tRNA synthetase (EC 6.1.1.6), no gene assigned.
- H2O + two disacharide linked murein units, pentapeptide crosslinked tetrapeptide (A2pm->D-ala) (middle of chain) <-> Ala-Ala + two disacharide linked murein units, tripeptide crosslinked tetrapeptide (A2pm->D-ala) (middle of chain) in the cytosol. murein L,D-carboxypeptidase (murein5px4p) (periplasm) (EC 3.4.17.13), no gene assigned.
- H2O + two linked disacharide pentapeptide murein units (uncrosslinked, middle of chain) <-> Ala-Ala + two linked disacharide pentapeptide and tripeptide murein units (uncrosslinked, middle of chain) in the cytosol. murein L,D-carboxypeptidase (murein5p5p) (periplasm) (EC 3.4.17.13), no gene assigned.
- H2O + two disacharide linked murein units, pentapeptide corsslinked tripeptide (A2pm->A2pm) (middle of chain) <-> Ala-Ala + two disacharide linked murein units, tripeptide crosslinked tripeptide (A2pm->A2pm) (middle of chain) in the cytosol. murein L,D-carboxypeptidase (murein5px3p) (periplasm) (EC 3.4.17.13), no gene assigned.
- H2O + dIMP -> Phosphate + H+ + Deoxyinosine in the cytosol. 5'-nucleotidase (dIMP) (EC 3.1.3.5), no gene assigned.
- H2O + GTP -> H+ + Guanosine + Triphosphate in the cytosol. Nucleoside triphosphate tripolyhydrolase (EC 3.1.5.1), no gene assigned.
- H2O + UDP-N-acetyl-D-galactosamine -> UMP + N-Acetyl-D-galactosamine 1-phosphate in the cytosol. UDP-N-acetyl-D-galactosamine pyrophosphohydrolase (periplasm) (EC 3.6.1.45), no gene assigned.
- H2O + UDP-N-acetylglucosamine -> UMP + N-Acetyl-D-glucosamine1-phosphate in the cytosol. UDP-N-acetyl-D-glucosamine pyrophosphohydrolase (periplasm) (EC 3.6.1.45), no gene assigned.
- H2O + UDP-galactose -> UMP + D-Galactose 1-phosphate in the cytosol. UDPgalactose pyrophosphohydrolase (EC 3.6.1.45), no gene assigned.
- H2O + UDPglucuronate -> UMP + D-Glucuronate 1-phosphate in the cytosol. UDP-D-glucuronate pyrophosphohydrolase (periplasm) (EC 3.6.1.45), no gene assigned.
- NADH + H+ + L-Sorbose -> NAD + D-Gulitol in the cytosol. L-sorbitol dehydrogenase (L-sorbose-producing) (EC 1.1.1.14), no gene assigned.
- ATP + CoA + H+ + hexacosanoate -> PPi + AMP + Hexacosanoyl-CoA in the cytosol. fatty-acid--CoA ligase (n-C26:0), peroxisomal (EC 6.2.1.3), no gene assigned.
- ATP + CoA + H+ + tetracosanoate -> PPi + AMP + Lignoceroyl-CoA in the cytosol. fatty-acid--CoA ligase (n-C24:0), peroxisomal (EC 6.2.1.3), no gene assigned.
- ATP + CoA + H+ + octadecynoate -> PPi + AMP + Octadecynoyl-CoA in the cytosol. fatty-acid--CoA ligase (octadecynoate) (EC 6.2.1.3), no gene assigned.
- S + Dethiobiotin -> 2 H+ + BIOT in the cytosol. biotin synthase (EC 2.8.1.6), no gene assigned.
- AIR -> Phosphate + Glycolaldehyde + Toxopyrimidine in the cytosol. 4-amino-5-hydroxymethyl-2-methylpyrimidine synthetase, no gene assigned.
- Starch <-> Dextrin in the cytosol. alpha-amylase (EC 3.2.1.1), no gene assigned.
- ATP + CoA + Fatty acid (Iso-C16:1) -> PPi + AMP + Iso-C16:1 CoA in the cytosol. fatty-acid--CoA ligase (Iso-C16:1) (EC 6.2.1.3), no gene assigned.
- ATP + CoA + Fatty acid (Anteiso-C17:1) -> PPi + AMP + Anteiso-C17:1 CoA in the cytosol. fatty-acid--CoA ligase (anteiso-C17:1) (EC 6.2.1.3), no gene assigned.
- ATP + CoA + Fatty acid (Iso-C17:1) -> PPi + AMP + Iso-C17:1 CoA in the cytosol. fatty-acid--CoA ligase (Iso-C17:1) (EC 6.2.1.3), no gene assigned.
- H2O + CMP + H+ -> NH3 + UMP in the cytosol. dCMP deaminase (CMP) (EC 3.5.4.12), no gene assigned.
- NAD + GTP -> NADP + GDP in the cytosol. NAD kinase (GTP) (EC 2.7.1.23), no gene assigned.
- NAD + dGTP -> NADP + dGDP in the cytosol. NAD kinase (dGTP) (EC 2.7.1.23), no gene assigned.
- NAD + TTP -> NADP + dTDP in the cytosol. NAD kinase (dTTP) (EC 2.7.1.23), no gene assigned.
- H2O + Phosphatidylglycerophosphate -> Phosphate + H+ + Phospatidylglycerol (Ecoli) in the cytosol. Phosphatidylglycerol phosphate phosphatase (Ecoli) (EC 3.1.3.27), no gene assigned.
- 45 CDPglycerol + N-Acetyl-beta-D-mannosaminyl-1,4-N-acetyl-D- glucosaminyldiphosphoundecaprenol -> 45 CMP + Prenol-45n teichoic acid in the cytosol. CDP-glycerol:poly(glycerophosphate) glycerophosphotransferase (EC 2.7.8.12), no gene assigned.
- 45 UDP-glucose + Prenol-45n teichoic acid -> 45 UDP + Prenol-45n teichoic acid-glucose substituted in the cytosol. Poly(glycerol-phosphate) alpha-glucosyltransferase (EC 2.4.1.52), no gene assigned.
- 24 CDPglycerol + Diglucosyl-1,2 dipalmitoylglycerol -> 24 CMP + Palmitoyllipoteichoic acid (n=24), linked, unsubstituted in the cytosol. palmitoyl-lipoteichoic acid synthesis (n=24), linked, unsubstituted (EC 2.7.8.12), no gene assigned.
- 24 UDP-glucose + Palmitoyllipoteichoic acid (n=24), linked, unsubstituted -> 24 UDP + Palmitoyllipoteichoic acid (n=24), linked, glucose substituted in the cytosol. palmitoyl-lipoteichoic acid synthesis (n=24), linked, glucose substituted (EC 2.4.1.52), no gene assigned.
- 24 CDPglycerol + Diglucosyl-1,2 dimyristoylglycerol -> 24 CMP + Myristoyllipoteichoic acid (n=24), linked, unsubstituted in the cytosol. myristoyl-lipoteichoic acid synthesis (n=24), linked, unsubstituted (EC 2.7.8.12), no gene assigned.
- 24 UDP-glucose + Myristoyllipoteichoic acid (n=24), linked, unsubstituted -> 24 UDP + Myristoyllipoteichoic acid (n=24), linked, glucose substituted in the cytosol. myristoyl-lipoteichoic acid synthesis (n=24), linked, glucose substituted (EC 2.4.1.52), no gene assigned.
- 24 CDPglycerol + Diglucosyl-1,2 distearoylglycerol -> 24 CMP + Stearoyllipoteichoic acid (n=24), linked, unsubstituted in the cytosol. stearoyl-lipoteichoic acid synthesis (n=24), linked, unsubstituted (EC 2.7.8.12), no gene assigned.
- 24 UDP-glucose + Stearoyllipoteichoic acid (n=24), linked, unsubstituted -> 24 UDP + Stearoyllipoteichoic acid (n=24), linked, glucose substituted in the cytosol. stearoyl-lipoteichoic acid synthesis (n=24), linked, glucose substituted (EC 2.4.1.52), no gene assigned.
- 24 CDPglycerol + Diglucosyl-1,2 diisoheptadecanoylglycerol -> 24 CMP + Isoheptadecanoyllipoteichoic acid (n=24), linked, unsubstituted in the cytosol. isoheptadecanoyl-lipoteichoic acid synthesis (n=24), linked, unsubstituted (EC 2.7.8.12), no gene assigned.
- 24 UDP-glucose + Isoheptadecanoyllipoteichoic acid (n=24), linked, unsubstituted -> 24 UDP + Isoheptadecanoyllipoteichoic acid (n=24), linked, glucose substituted in the cytosol. isoheptadecanoyl-lipoteichoic acid synthesis (n=24), linked, glucose substituted (EC 2.4.1.52), no gene assigned.
- 24 CDPglycerol + Diglucosyl-1,2 dianteisoheptadecanoylglycerol -> 24 CMP + Anteisoheptadecanoyllipoteichoic acid (n=24), linked, unsubstituted in the cytosol. anteisoheptadecanoyl-lipoteichoic acid synthesis (n=24), linked, unsubstituted (EC 2.7.8.12), no gene assigned.
- 24 UDP-glucose + Anteisoheptadecanoyllipoteichoic acid (n=24), linked, unsubstituted -> 24 UDP + Anteisoheptadecanoyllipoteichoic acid (n=24), linked, glucose substituted in the cytosol. anteisoheptadecanoyl-lipoteichoic acid synthesis (n=24), linked, glucose substituted (EC 2.4.1.52), no gene assigned.
- 24 CDPglycerol + Diglucosyl-1,2 diisotetradecanoylglycerol -> 24 CMP + Isotetradecanoyllipoteichoic acid (n=24), linked, unsubstituted in the cytosol. isotetradecanoyl-lipoteichoic acid synthesis (n=24), linked, unsubstituted (EC 2.7.8.12), no gene assigned.
- 24 UDP-glucose + Isotetradecanoyllipoteichoic acid (n=24), linked, unsubstituted -> 24 UDP + Isotetradecanoyllipoteichoic acid (n=24), linked, glucose substituted in the cytosol. isotetradecanoyl-lipoteichoic acid synthesis (n=24), linked, glucose substituted (EC 2.4.1.52), no gene assigned.
- 24 CDPglycerol + Diglucosyl-1,2 diisopentadecanoylglycerol -> 24 CMP + Isopentadecanoyllipoteichoic acid (n=24), linked, unsubstituted in the cytosol. isopentadecanoyl-lipoteichoic acid synthesis (n=24), linked, unsubstituted (EC 2.7.8.12), no gene assigned.
- 24 UDP-glucose + Isopentadecanoyllipoteichoic acid (n=24), linked, unsubstituted -> 24 UDP + Isopentadecanoyllipoteichoic acid (n=24), linked, glucose substituted in the cytosol. isopentadecanoyl-lipoteichoic acid synthesis (n=24), linked, glucose substituted (EC 2.4.1.52), no gene assigned.
- 24 CDPglycerol + Diglucosyl-1,2 dianteisopentadecanoylglycerol -> 24 CMP + Anteisopentadecanoyllipoteichoic acid (n=24), linked, unsubstituted in the cytosol. anteisopentadecanoyl-lipoteichoic acid synthesis (n=24), linked, unsubstituted (EC 2.7.8.12), no gene assigned.
- 24 UDP-glucose + Anteisopentadecanoyllipoteichoic acid (n=24), linked, unsubstituted -> 24 UDP + Anteisopentadecanoyllipoteichoic acid (n=24), linked, glucose substituted in the cytosol. anteisopentadecanoyl-lipoteichoic acid synthesis (n=24), linked, glucose substituted (EC 2.4.1.52), no gene assigned.
- 24 CDPglycerol + Diglucosyl-1,2 diisohexadecanoylglycerol -> 24 CMP + Isohexadecanoyllipoteichoic acid (n=24), linked, unsubstituted in the cytosol. isohexadecanoyl-lipoteichoic acid synthesis (n=24), linked, unsubstituted (EC 2.7.8.12), no gene assigned.
- 24 UDP-glucose + Isohexadecanoyllipoteichoic acid (n=24), linked, unsubstituted -> 24 UDP + Isohexadecanoyllipoteichoic acid (n=24), linked, glucose substituted in the cytosol. isohexadecanoyl-lipoteichoic acid synthesis (n=24), linked, glucose substituted (EC 2.4.1.52), no gene assigned.
- ATP + CoA + H+ + fa1 -> PPi + AMP + Iso-C14:0 CoA in the cytosol. fatty-acid--CoA ligase (Iso-C14:0) (EC 6.2.1.3), no gene assigned.
- ATP + CoA + H+ + fa4 -> PPi + AMP + Anteiso-C15:0 CoA in the cytosol. fatty-acid--CoA ligase (anteiso-C15:0) (EC 6.2.1.3), no gene assigned.
- ATP + CoA + H+ + fa3 -> PPi + AMP + Iso-C15:0 CoA in the cytosol. fatty-acid--CoA ligase (Iso-C15:0) (EC 6.2.1.3), no gene assigned.
- ATP + CoA + H+ + fa6 -> PPi + AMP + Iso-C16:0 CoA in the cytosol. fatty-acid--CoA ligase (Iso-C16:0) (EC 6.2.1.3), no gene assigned.
- ATP + CoA + H+ + fa12 -> PPi + AMP + Anteiso-C17:0 CoA in the cytosol. fatty-acid--CoA ligase (anteiso-C17:0) (EC 6.2.1.3), no gene assigned.
- ATP + CoA + H+ + fa11 -> PPi + AMP + Iso-C17:0 CoA in the cytosol. fatty-acid--CoA ligase (Iso-C17:0) (EC 6.2.1.3), no gene assigned.
- S-Adenosyl-L-methionine + tRNA guanine -> S-Adenosyl-homocysteine + H+ + tRNA containing N1-methylguanine in the cytosol. S-Adenosyl-L-methionine:tRNA (guanine-N1-)-methyltransferase (EC 2.1.1.31), no gene assigned.
- S-Adenosyl-L-methionine + tRNA guanine -> S-Adenosyl-homocysteine + tRNA containing N7-methylguanine in the cytosol. S-Adenosyl-L-methionine:tRNA (guanine-N7-)-methyltransferase (EC 2.1.1.33), no gene assigned.
- Fe2+ + Protoporphyrin <-> Heme + 2 H+ in the cytosol. ferrochelatase, no gene assigned.
- H2O + Crotonyl-CoA <-> 3-Hydroxybutyryl-CoA in the cytosol. 3-Hydroxybutyryl-CoA-hydratase, no gene assigned.
- NAD + 3-Hydroxybutyryl-CoA <-> NADH + H+ + Acetoacetyl-CoA in the cytosol. 3-Hydroxybutyryl-CoA-reductase, no gene assigned.
- 2 Undecaprenyl-diphospho-N-acetylmuramoyl--N-acetylglucosamine-L-ala-D-glu-meso-2-6-diaminopimeloyl-D-ala-D-ala -> 2 H+ + 2 Bactoprenyl diphosphate + two linked disacharide pentapeptide murein units (uncrosslinked, middle of chain) in the cytosol. Peptidoglycan subunit synthesis, no gene assigned.
- ATP + tRNA uridine + C15812 <-> PPi + AMP + C15811 + tRNA containing s2U in the cytosol. [enzyme]-S-sulfanylcysteine:tRNA-uridine sulfurtransferase(ATP-hydrolysing) (EC 2.8.1.4), no gene assigned.
- Undecaprenyl-diphospho-N-acetylmuramoyl-(N-acetylglucosamine)-L-alanyl-D-glutaminyl-L-lysyl-D-alanyl-D-alanine + 5 Glycyl-tRNA(Gly) -> 5 H+ + Undecaprenyl-diphospho-N-acetylmuramoyl-(N-acetylglucosamine)-L- alanyl-D-glutaminyl-L-lysyl-(glycyl)5-D-alanyl-D-alanine + 5 tRNA(Gly) in the cytosol. L-Alanyl-tRNA:UDP-N-acetylmuramoyl-L-alanyl-D-glutamyl-L-lysyl-D- (EC 2.3.2.10), no gene assigned.
- 4 H+ + Undecaprenyl-diphospho-N-acetylmuramoyl-(N-acetylglucosamine)-L- alanyl-D-isoglutaminyl-L-lysyl-(glycyl)5-D-alanyl-D-alanine + 5 tRNA(Gly) -> Undecaprenyl-diphospho-N-acetylmuramoyl-(N-acetylglucosamine)-L-alanyl-D-isoglutaminyl-L-lysyl-D-alanyl-D-alanine + 5 Glycyl-tRNA(Gly) in the cytosol. L-Alanyl-tRNA:UDP-N-acetylmuramoyl-L-alanyl-D-glutamyl-L-lysyl-D- (EC 2.3.2.10), no gene assigned.
- Undecaprenyl-diphospho-N-acetylmuramoyl-(N-acetylglucosamine)-L-alanyl-D-glutaminyl-meso-2,6-diaminopimeloyl-D-alanyl-D-alanine + 5 Glycyl-tRNA(Gly) -> 5 H+ + Undecaprenyl-diphospho-N-acetylmuramoyl-(N-acetylglucosamine)-L- alanyl-D-glutaminyl-meso-2,6-diaminopimeloyl-(glycyl)5-D-alanyl-D- alanine + 5 tRNA(Gly) in the cytosol. L-Alanyl-tRNA:UDP-N-acetylmuramoyl-L-alanyl-D-glutamyl-L-lysyl-D- (EC 2.3.2.10), no gene assigned.
- ATP + 1,2-Diacyl-sn-glycerol didodecanoyl -> ADP + 1,2-didodecanoyl-sn-glycerol 3-phosphate in the cytosol. diacylglycerol kinase (n-C12:0) (EC 2.7.1.107), no gene assigned.
- H2O + 1,2-didodecanoyl-sn-glycerol 3-phosphate -> Phosphate + H+ + 1,2-Diacyl-sn-glycerol didodecanoyl in the cytosol. Phosphatidate phosphatase (n-C12:0) (EC 3.1.3.4), no gene assigned.
- ATP + 1,2-Diacyl-sn-glycerol ditetradecanoyl -> ADP + 1,2-ditetradecanoyl-sn-glycerol 3-phosphate in the cytosol. diacylglycerol kinase (n-C14:0) (EC 2.7.1.107), no gene assigned.
- H2O + 1,2-ditetradecanoyl-sn-glycerol 3-phosphate -> Phosphate + H+ + 1,2-Diacyl-sn-glycerol ditetradecanoyl in the cytosol. Phosphatidate phosphatase (n-C14:0) (EC 3.1.3.4), no gene assigned.
- ATP + 1,2-Diacyl-sn-glycerol ditetradec-7-enoyl -> ADP + 1,2-ditetradec-7-enoyl-sn-glycerol 3-phosphate in the cytosol. diacylglycerol kinase (n-C14:1) (EC 2.7.1.107), no gene assigned.
- H2O + 1,2-ditetradec-7-enoyl-sn-glycerol 3-phosphate -> Phosphate + H+ + 1,2-Diacyl-sn-glycerol ditetradec-7-enoyl in the cytosol. Phosphatidate phosphatase (n-C14:1) (EC 3.1.3.4), no gene assigned.
- ATP + 1,2-Diacyl-sn-glycerol dihexadecanoyl -> ADP + 1,2-dihexadecanoyl-sn-glycerol 3-phosphate in the cytosol. diacylglycerol kinase (n-C16:0) (EC 2.7.1.107), no gene assigned.
- H2O + 1,2-dihexadecanoyl-sn-glycerol 3-phosphate -> Phosphate + H+ + 1,2-Diacyl-sn-glycerol dihexadecanoyl in the cytosol. Phosphatidate phosphatase (n-C16:0) (EC 3.1.3.4), no gene assigned.
- ATP + 1,2-Diacyl-sn-glycerol dihexadec-9-enoyl -> ADP + 1,2-dihexadec-9-enoyl-sn-glycerol 3-phosphate in the cytosol. diacylglycerol kinase (n-C16:1) (EC 2.7.1.107), no gene assigned.
- H2O + 1,2-dihexadec-9-enoyl-sn-glycerol 3-phosphate -> Phosphate + H+ + 1,2-Diacyl-sn-glycerol dihexadec-9-enoyl in the cytosol. Phosphatidate phosphatase (n-C16:1) (EC 3.1.3.4), no gene assigned.
- ATP + 1,2-Diacyl-sn-glycerol dioctadecanoyl -> ADP + 1,2-dioctadecanoyl-sn-glycerol 3-phosphate in the cytosol. diacylglycerol kinase (n-C18:0) (EC 2.7.1.107), no gene assigned.
- H2O + 1,2-dioctadecanoyl-sn-glycerol 3-phosphate -> Phosphate + H+ + 1,2-Diacyl-sn-glycerol dioctadecanoyl in the cytosol. Phosphatidate phosphatase (n-C18:0) (EC 3.1.3.4), no gene assigned.
- ATP + 1,2-Diacyl-sn-glycerol dioctadec-11-enoyl -> ADP + 1,2-dioctadec-11-enoyl-sn-glycerol 3-phosphate in the cytosol. diacylglycerol kinase (n-C18:1) (EC 2.7.1.107), no gene assigned.
- H2O + 1,2-dioctadec-11-enoyl-sn-glycerol 3-phosphate -> Phosphate + H+ + 1,2-Diacyl-sn-glycerol dioctadec-11-enoyl in the cytosol. Phosphatidate phosphatase (n-C18:1) (EC 3.1.3.4), no gene assigned.
- H2O + 1,2-diisoheptadecanoyl-sn-glycerol 3-phosphate -> Phosphate + H+ + 1,2-Diisoheptadecanoyl-sn-glycerol in the cytosol. isoheptadecanoyl-phosphatidic acid phosphatase (EC 3.1.3.4), no gene assigned.
- ATP + 1,2-Diisoheptadecanoyl-sn-glycerol -> ADP + 1,2-diisoheptadecanoyl-sn-glycerol 3-phosphate in the cytosol. isoheptadecanoyl-Diacylglycerol kinase (EC 2.7.1.107), no gene assigned.
- H2O + 1,2-dianteisoheptadecanoyl-sn-glycerol 3-phosphate -> Phosphate + H+ + 1,2-Dianteisoheptadecanoyl-sn-glycerol in the cytosol. anteisoheptadecanoyl-phosphatidic acid phosphatase (EC 3.1.3.4), no gene assigned.
- ATP + 1,2-Dianteisoheptadecanoyl-sn-glycerol -> ADP + 1,2-dianteisoheptadecanoyl-sn-glycerol 3-phosphate in the cytosol. anteisoheptadecanoyl-Diacylglycerol kinase (EC 2.7.1.107), no gene assigned.
- H2O + 1,2-diisotetradecanoyl-sn-glycerol 3-phosphate -> Phosphate + H+ + 1,2-Diisotetradecanoyl-sn-glycerol in the cytosol. isotetradecanoyl-phosphatidic acid phosphatase (EC 3.1.3.4), no gene assigned.
- ATP + 1,2-Diisotetradecanoyl-sn-glycerol -> ADP + 1,2-diisotetradecanoyl-sn-glycerol 3-phosphate in the cytosol. isotetradecanoyl-Diacylglycerol kinase (EC 2.7.1.107), no gene assigned.
- H2O + 1,2-diisopentadecanoyl-sn-glycerol 3-phosphate -> Phosphate + H+ + 1,2-Diisopentadecanoyl-sn-glycerol in the cytosol. isopentadecanoyl-phosphatidic acid phosphatase (EC 3.1.3.4), no gene assigned.
- ATP + 1,2-Diisopentadecanoyl-sn-glycerol -> ADP + 1,2-diisopentadecanoyl-sn-glycerol 3-phosphate in the cytosol. isopentadecanoyl-Diacylglycerol kinase (EC 2.7.1.107), no gene assigned.
- H2O + 1,2-dianteisopentadecanoyl-sn-glycerol 3-phosphate -> Phosphate + H+ + 1,2-Dianteisopentadecanoyl-sn-glycerol in the cytosol. anteisopentadecanoyl-phosphatidic acid phosphatase (EC 3.1.3.4), no gene assigned.
- ATP + 1,2-Dianteisopentadecanoyl-sn-glycerol -> ADP + 1,2-dianteisopentadecanoyl-sn-glycerol 3-phosphate in the cytosol. anteisopentadecanoyl-Diacylglycerol kinase (EC 2.7.1.107), no gene assigned.
- H2O + 1,2-diisohexadecanoyl-sn-glycerol 3-phosphate -> Phosphate + H+ + 1,2-Diisohexadecanoyl-sn-glycerol in the cytosol. isohexadecanoyl-phosphatidic acid phosphatase (EC 3.1.3.4), no gene assigned.
- ATP + 1,2-Diisohexadecanoyl-sn-glycerol -> ADP + 1,2-diisohexadecanoyl-sn-glycerol 3-phosphate in the cytosol. isohexadecanoyl-Diacylglycerol kinase (EC 2.7.1.107), no gene assigned.